A KEGG organism pathway
Organism: Corynebacterium glutamicum K051 (Prokaryotes > Bacteria > Actinomycetota > Corynebacterium)
Projected from a reference pathway through KEGG orthologs, so not all of it need apply to this organism.

[Reaction sequence 1]
1. Acetyl-CoA <=> Acetyl phosphate. Acetyl-CoA + Orthophosphate <=> CoA + Acetyl phosphate (R00230, EC 2.3.1.8). Catalysed by phosphate acetyltransferase: Pta (WA5_2657).
2. Acetyl phosphate <=> Acetate. ATP + Acetate <=> ADP + Acetyl phosphate (R00315, EC 2.7.2.1). Catalysed by acetate kinase: AckA (WA5_2656).

[Reaction sequence 2 (genes listed for only part of it)]
1. Acetyl-CoA => Pyruvate. Reaction R01196 or R10866. No gene is listed for this step.
2. Pyruvate => Phosphoenolpyruvate. ATP + Pyruvate + H2O <=> AMP + Phosphoenolpyruvate + Orthophosphate (R00199, EC 2.7.9.2). Catalysed by pyruvate, water dikinase: WA5_0528, PpsA (WA5_0529).
3. Phosphoenolpyruvate => Oxaloacetate. Orthophosphate + Oxaloacetate <=> H2O + Phosphoenolpyruvate + CO2 (R00345, EC 4.1.1.31). Catalysed by phosphoenolpyruvate carboxylase: Ppc (WA5_1523).
Alternative to steps 2-3: Pyruvate => Oxaloacetate. ATP + Pyruvate + HCO3- <=> ADP + Orthophosphate + Oxaloacetate (R00344, EC 6.4.1.1). Catalysed by pyruvate carboxylase: Pyc (WA5_0659).
4. Oxaloacetate => (S)-Malate. (S)-Malate + NAD+ <=> Oxaloacetate + NADH + H+ (R00342, EC 1.1.1.37). Catalysed by malate dehydrogenase: Mdh (WA5_2297).
5. (S)-Malate <=> Fumarate. (S)-Malate <=> Fumarate + H2O (R01082, EC 4.2.1.2). Catalysed by fumarate hydratase, class II: FumC (WA5_0967).
6. Fumarate <=> Succinate. Quinone + Succinate <=> Hydroquinone + Fumarate (R02164, EC 1.3.5.1). Catalysed by succinate dehydrogenase flavoprotein subunit: SdhA (WA5_0360); succinate dehydrogenase iron-sulfur subunit: SdhB (WA5_0361); succinate dehydrogenase cytochrome b subunit: SdhCD (WA5_0359).
7. Succinate => Succinyl-CoA. ATP + Succinate + CoA <=> ADP + Orthophosphate + Succinyl-CoA (R00405, EC 6.2.1.5). Catalysed by succinyl-CoA synthetase alpha subunit: SucD (WA5_2476); succinyl-CoA synthetase beta subunit: SucC (WA5_2477).
8. Succinyl-CoA => 2-Oxoglutarate. Reaction R01197. No gene is listed for this step.
9. 2-Oxoglutarate => Isocitrate. Isocitrate + NADP+ <=> 2-Oxoglutarate + CO2 + NADPH + H+ (R00267, EC 1.1.1.42). Catalysed by isocitrate dehydrogenase: Icd (WA5_0634).
10. Isocitrate => cis-Aconitate. Isocitrate <=> cis-Aconitate + H2O (R01900, EC 4.2.1.3). Catalysed by aconitate hydratase A / 2-methylisocitrate dehydratase: Acn (WA5_1482).
11. cis-Aconitate => Citrate. Citrate <=> cis-Aconitate + H2O (R01325, EC 4.2.1.3). Catalysed by aconitate hydratase A / 2-methylisocitrate dehydratase: Acn.
12. Citrate => (3S)-Citryl-CoA. Reaction R01322. No gene is listed for this step.
13. (3S)-Citryl-CoA => Oxaloacetate + Acetyl-CoA. Reaction R00354. No gene is listed for this step.

[Further reactions]
(S)-Methylmalonyl-CoA => (R)-Methylmalonyl-CoA. (R)-Methylmalonyl-CoA <=> (S)-Methylmalonyl-CoA (R02765, EC 5.1.99.1). Catalysed by methylmalonyl-CoA/ethylmalonyl-CoA epimerase: WA5_1170.
(R)-Methylmalonyl-CoA <=> Succinyl-CoA (R00833, EC 5.4.99.2). Catalysed by methylmalonyl-CoA mutase: McmB (WA5_1471), McmA (WA5_1472).
Acetoacetyl-CoA => Acetyl-CoA. 2 Acetyl-CoA <=> CoA + Acetoacetyl-CoA (R00238, EC 2.3.1.9). Catalysed by acetyl-CoA C-acetyltransferase: PcaF (WA5_2309).
10-Formyltetrahydrofolate => 5,10-Methenyltetrahydrofolate. 5,10-Methenyltetrahydrofolate + H2O <=> 10-Formyltetrahydrofolate + H+ (R01655, EC 3.5.4.9). Catalysed by methylenetetrahydrofolate dehydrogenase (NADP+) / methenyltetrahydrofolate cyclohydrolase: FolD (WA5_0620).
5,10-Methenyltetrahydrofolate => 5,10-Methylenetetrahydrofolate. 5,10-Methylenetetrahydrofolate + NADP+ <=> 5,10-Methenyltetrahydrofolate + NADPH (R01220, EC 1.5.1.5). Catalysed by methylenetetrahydrofolate dehydrogenase (NADP+) / methenyltetrahydrofolate cyclohydrolase: FolD.
5,10-Methylenetetrahydrofolate => 5-Methyltetrahydrofolate. 5-Methyltetrahydrofolate + NAD+ <=> 5,10-Methylenetetrahydrofolate + NADH + H+ (R07168, EC 1.5.1.54). Catalysed by methylenetetrahydrofolate reductase (NADH): MetF (WA5_2091).

This pathway is Carbon fixation pathways in prokaryotes - Corynebacterium glutamicum K051.
KEGG pathway cgu00720
Class: Metabolism > Energy metabolism

[Modules complete in this genome]
Phosphate acetyltransferase-acetate kinase pathway, acetyl-CoA => acetate (M00579)
